598 (SBRG/Pseudomonas_putida_GEMs): Glycerophospholipid metabolism
Organism: an organism or community that the file does not name
145 reactions and 24 genes.
The model file names no subsystems; reactions are grouped by the subsystem or pathway that their identifiers have in BiGG, VMH, KEGG or MetaCyc, so a group may be only a fragment of its pathway.

1. 2 acyl acyl carrier protein glycerophospho glycerol acyltransferase n C160, EC 2.3.1.40
   2-Acyl-sn-glycero-3-phosphoglycerol (n-C16:0) + Palmitoyl-ACP (n-C16:0ACP) => Acyl carrier protein + Phosphatidylglycerol (dihexadecanoyl, n-C16:0)  (cytosol)
   Genes: PP_1700

2. 2 acyl acyl carrier protein glycerophospho glycerol acyltransferase n C160, EC 2.3.1.40
   2-Acyl-sn-glycero-3-phosphoglycerol (n-C16:1) + Cis-hexadec-9-enoyl-[acyl-carrier protein] (n-C16:1) => Acyl carrier protein + Phosphatidylglycerol (dihexadec-9-enoyl, n-C16:1)  (cytosol)
   Genes: PP_1700

3. cyclopropane fatty acid synthase Phosphatidylglycerol n C160, EC 2.1.1.79
   2 S-Adenosyl-L-methionine + Phosphatidylglycerol (dihexadec-9-enoyl, n-C16:1) => 2 S-Adenosyl-L-homocysteine + Cyclopropane phosphatidylglycerol (dihexadec-9,10-cyclo-anoyl, n-C16:0 cyclo) + 2 H+  (cytosol)
   Genes: PP_2734 or PP_5365

4. 2 acyl acyl carrier protein glycerophospho glycerol acyltransferase n C160, EC 2.3.1.40
   2-Acyl-sn-glycero-3-phosphoglycerol (n-C18:0) + Octadecanoyl-ACP (n-C18:0ACP) => Acyl carrier protein + Phosphatidylglycerol (dioctadecanoyl, n-C18:0)  (cytosol)
   Genes: PP_1700

5. 2 acyl acyl carrier protein glycerophospho glycerol acyltransferase n C160, EC 2.3.1.40
   2-Acyl-sn-glycero-3-phosphoglycerol (n-C18:1) + Cis-octadec-11-enoyl-[acyl-carrier protein] (n-C18:1) => Acyl carrier protein + Phosphatidylglycerol (dioctadec-11-enoyl, n-C18:1)  (cytosol)
   Genes: PP_1700

6. cyclopropane fatty acid synthase Phosphatidylglycerol n C180, EC 2.1.1.79
   2 S-Adenosyl-L-methionine + Phosphatidylglycerol (dioctadec-11-enoyl, n-C18:1) => 2 S-Adenosyl-L-homocysteine + Cyclopropane phosphatidylglycerol (dioctadec-11,12-cyclo-anoyl, n-C18:0 cyclo) + 2 H+  (cytosol)
   Genes: PP_2734
   MetaNetX MNXR96655

7. 2 acyl acyl carrier protein glycerophospho glycerol acyltransferase n C160, EC 2.3.1.40
   2-Acyl-sn-glycero-3-phosphoethanolamine (n-C16:0) + Palmitoyl-ACP (n-C16:0ACP) => Acyl carrier protein + Phosphatidylethanolamine (dihexadecanoyl, n-C16:0)  (cytosol)
   Genes: PP_1700

8. 2 acyl acyl carrier protein glycerophospho glycerol acyltransferase n C160, EC 2.3.1.40
   2-Acyl-sn-glycero-3-phosphoethanolamine (n-C16:1) + Cis-hexadec-9-enoyl-[acyl-carrier protein] (n-C16:1) => Acyl carrier protein + Phosphatidylethanolamine (dihexadec-9enoyl, n-C16:1)  (cytosol)
   Genes: PP_1700

9. cyclopropane fatty acid synthase Phosphatidylethanolamine n C160, EC 2.1.1.79
   2 S-Adenosyl-L-methionine + Phosphatidylethanolamine (dihexadec-9enoyl, n-C16:1) => 2 S-Adenosyl-L-homocysteine + Cyclopropane phosphatidylethanolamine (dihexadec-9,10-cyclo-anoyl, n-C16:0 cyclo) + 2 H+  (cytosol)
   Genes: PP_2734 or PP_5365
   MetaNetX MNXR96652

10. 2 acyl acyl carrier protein glycerophospho glycerol acyltransferase n C160, EC 2.3.1.40
   2-Acyl-sn-glycero-3-phosphoethanolamine (n-C18:0) + Octadecanoyl-ACP (n-C18:0ACP) => Acyl carrier protein + Phosphatidylethanolamine (dioctadecanoyl, n-C18:0)  (cytosol)
   Genes: PP_1700

11. 2 acyl acyl carrier protein glycerophospho glycerol acyltransferase n C160, EC 2.3.1.40
   2-Acyl-sn-glycero-3-phosphoethanolamine (n-C18:1) + Cis-octadec-11-enoyl-[acyl-carrier protein] (n-C18:1) => Acyl carrier protein + Phosphatidylethanolamine (dioctadec-11-enoyl, n-C18:1)  (cytosol)
   Genes: PP_1700

12. cyclopropane fatty acid synthase Phosphatidylethanolamine n C180, EC 2.1.1.79
   2 S-Adenosyl-L-methionine + Phosphatidylethanolamine (dioctadec-11-enoyl, n-C18:1) => 2 S-Adenosyl-L-homocysteine + Cyclopropane phosphatidylethanolamine (dioctadec-11,12-cyclo-anoyl, n-C18:0 cyclo) + 2 H+  (cytosol)
   Genes: PP_2734
   MetaNetX MNXR96654

13. acyl acyl carrier protein phosphate acyltransferase C120
   Dodecanoyl-ACP (n-C12:0ACP) + H+ + Phosphate => Acyl carrier protein + Dodecanoly-phosphate (n-C12:0)  (cytosol)
   Genes: PP_1915 and PP_1912
   MetaNetX MNXR95395

14. acyl phosphateglycerol 3 phosphate acyltransferase C120
   Dodecanoly-phosphate (n-C12:0) + Glycerol 3-phosphate => 1-dodecanoyl-sn-glycerol 3-phosphate + H+ + Phosphate  (cytosol)
   Genes: PP_0391
   MetaNetX MNXR95869

15. 1 tetradecanoyl sn glycerol 3 phosphate O acyltransferase n C120, EC 2.3.1.51
   1-dodecanoyl-sn-glycerol 3-phosphate + Dodecanoyl-ACP (n-C12:0ACP) => Acyl carrier protein + 1,2-didodecanoyl-sn-glycerol 3-phosphate  (cytosol)
   Genes: PP_1844 or PP_0058
   MetaNetX MNXR95558

16. CDP diacylglycerol synthetase n C120, EC 2.7.7.41
   CTP + H+ + 1,2-didodecanoyl-sn-glycerol 3-phosphate => CDP-1,2-didodecanoylglycerol + Diphosphate  (cytosol)
   Genes: PP_1596

17. Phosphatidylglycerol synthase n C120, EC 2.7.8.5
   CDP-1,2-didodecanoylglycerol + Glycerol 3-phosphate => CMP + H+ + Phosphatidylglycerophosphate (didodecanoyl, n-C12:0)  (cytosol)
   Genes: PP_4097
   MetaNetX MNXR102589

18. phosphatidylglycerol phosphate phosphatase n C140, EC 3.1.3.27
   H2O + Phosphatidylglycerophosphate (didodecanoyl, n-C12:0) => Phosphatidylglycerol (didodecanoyl, n-C12:0) + Phosphate  (cytosol)
   Genes: PP_0520
   MetaNetX MNXR102560

19. Phosphatidylserine syntase n C120, EC 2.7.8.8
   CDP-1,2-didodecanoylglycerol + L-Serine => CMP + H+ + Phosphatidylserine (didodecanoyl, n-C12:0)  (cytosol)
   Genes: PP_4677 or PP_3664
   MetaNetX MNXR103266

20. Phosphatidylserine decarboxylase n C120, EC 4.1.1.65
   H+ + Phosphatidylserine (didodecanoyl, n-C12:0) => CO2 + Phosphatidylethanolamine (didodecanoyl, n-C12:0)  (cytosol)
   Genes: PP_4908
   MetaNetX MNXR103229

21. Phosphatidate phosphatase n C120, EC 3.1.3.4
   H2O + 1,2-didodecanoyl-sn-glycerol 3-phosphate => 1,2-Diacyl-sn-glycerol (didodecanoyl, n-C12:0) + Phosphate  (cytosol)
   MetaNetX MNXR102347

22. diacylglycerol kinase n C120, EC 2.7.1.107
   1,2-Diacyl-sn-glycerol (didodecanoyl, n-C12:0) + ATP => ADP + H+ + 1,2-didodecanoyl-sn-glycerol 3-phosphate  (cytosol)
   Genes: PP_1636
   MetaNetX MNXR97091

23. acyl acyl carrier protein phosphate acyltransferase C140
   H+ + Myristoyl-ACP (n-C14:0ACP) + Phosphate => Acyl carrier protein + Tetradecanoyl-phosphate (n-C14:0)  (cytosol)
   Genes: PP_1915 and PP_1912
   MetaNetX MNXR95396

24. acyl phosphateglycerol 3 phosphate acyltransferase C140
   Glycerol 3-phosphate + Tetradecanoyl-phosphate (n-C14:0) => 1-tetradecanoyl-sn-glycerol 3-phosphate + H+ + Phosphate  (cytosol)
   Genes: PP_0391
   MetaNetX MNXR95870

25. 1 tetradecanoyl sn glycerol 3 phosphate O acyltransferase n C140, EC 2.3.1.51
   1-tetradecanoyl-sn-glycerol 3-phosphate + Myristoyl-ACP (n-C14:0ACP) => Acyl carrier protein + 1,2-ditetradecanoyl-sn-glycerol 3-phosphate  (cytosol)
   Genes: PP_1844 or PP_0058
   MetaNetX MNXR95559

26. CDP diacylglycerol synthetase n C140, EC 2.7.7.41
   CTP + H+ + 1,2-ditetradecanoyl-sn-glycerol 3-phosphate => CDP-1,2-ditetradecanoylglycerol + Diphosphate  (cytosol)
   Genes: PP_1596

27. Phosphatidylglycerol synthase n C140, EC 2.7.8.5
   CDP-1,2-ditetradecanoylglycerol + Glycerol 3-phosphate => CMP + H+ + Phosphatidylglycerophosphate (ditetradecanoyl, n-C14:0)  (cytosol)
   Genes: PP_4097
   MetaNetX MNXR102590

28. phosphatidylglycerol phosphate phosphatase n C140, EC 3.1.3.27
   H2O + Phosphatidylglycerophosphate (ditetradecanoyl, n-C14:0) => Phosphatidylglycerol (ditetradecanoyl, n-C14:0) + Phosphate  (cytosol)
   Genes: PP_0520
   MetaNetX MNXR102561

29. Phosphatidylserine syntase n C140, EC 2.7.8.8
   CDP-1,2-ditetradecanoylglycerol + L-Serine => CMP + H+ + Phosphatidylserine (ditetradecanoyl, n-C14:0)  (cytosol)
   Genes: PP_3664 or PP_4677
   MetaNetX MNXR103267

30. Phosphatidylserine decarboxylase n C140, EC 4.1.1.65
   H+ + Phosphatidylserine (ditetradecanoyl, n-C14:0) => CO2 + Phosphatidylethanolamine (ditetradecanoyl, n-C14:0)  (cytosol)
   Genes: PP_4908
   MetaNetX MNXR103230

31. Phosphatidate phosphatase n C140, EC 3.1.3.4
   H2O + 1,2-ditetradecanoyl-sn-glycerol 3-phosphate => 1,2-Diacyl-sn-glycerol (ditetradecanoyl, n-C14:0) + Phosphate  (cytosol)
   MetaNetX MNXR102348

32. diacylglycerol kinase n C140, EC 2.7.1.107
   1,2-Diacyl-sn-glycerol (ditetradecanoyl, n-C14:0) + ATP => ADP + H+ + 1,2-ditetradecanoyl-sn-glycerol 3-phosphate  (cytosol)
   Genes: PP_1636
   MetaNetX MNXR97092

33. acyl acyl carrier protein phosphate acyltransferase C141
   H+ + Phosphate + Cis-tetradec-7-enoyl-[acyl-carrier protein] (n-C14:1) => Acyl carrier protein + Tetradecanoyl-phosphate (n-C14:1)  (cytosol)
   Genes: PP_1915 and PP_1912
   MetaNetX MNXR95397

34. acyl phosphateglycerol 3 phosphate acyltransferase C141
   Glycerol 3-phosphate + Tetradecanoyl-phosphate (n-C14:1) => 1-tetradec-7-enoyl-sn-glycerol 3-phosphate + H+ + Phosphate  (cytosol)
   Genes: PP_0391
   MetaNetX MNXR95871

35. 1 tetradec 7 enoyl sn glycerol 3 phosphate O acyltransferase n C141, EC 2.3.1.51
   1-tetradec-7-enoyl-sn-glycerol 3-phosphate + Cis-tetradec-7-enoyl-[acyl-carrier protein] (n-C14:1) => Acyl carrier protein + 1,2-ditetradec-7-enoyl-sn-glycerol 3-phosphate  (cytosol)
   Genes: PP_0058 or PP_1844
   MetaNetX MNXR95560

36. CDP diacylglycerol synthetase n C141, EC 2.7.7.41
   CTP + H+ + 1,2-ditetradec-7-enoyl-sn-glycerol 3-phosphate => CDP-1,2-ditetradec-7-enoylglycerol + Diphosphate  (cytosol)
   Genes: PP_1596

37. Phosphatidylglycerol synthase n C141, EC 2.7.8.5
   CDP-1,2-ditetradec-7-enoylglycerol + Glycerol 3-phosphate => CMP + H+ + Phosphatidylglycerophosphate (ditetradec-7-enoyl, n-C14:1)  (cytosol)
   Genes: PP_4097
   MetaNetX MNXR102591

38. phosphatidylglycerol phosphate phosphatase n C141, EC 3.1.3.27
   H2O + Phosphatidylglycerophosphate (ditetradec-7-enoyl, n-C14:1) => Phosphatidylglycerol (ditetradec-7-enoyl, n-C14:1) + Phosphate  (cytosol)
   Genes: PP_0520
   MetaNetX MNXR102562

39. Phosphatidylserine syntase n C141, EC 2.7.8.8
   CDP-1,2-ditetradec-7-enoylglycerol + L-Serine => CMP + H+ + Phosphatidylserine (ditetradec-7-enoyl, n-C14:1)  (cytosol)
   Genes: PP_3664 or PP_4677
   MetaNetX MNXR103268

40. Phosphatidylserine decarboxylase n C141, EC 4.1.1.65
   H+ + Phosphatidylserine (ditetradec-7-enoyl, n-C14:1) => CO2 + Phosphatidylethanolamine (ditetradec-7-enoyl, n-C14:1)  (cytosol)
   Genes: PP_4908
   MetaNetX MNXR103231

41. Phosphatidate phosphatase n C141, EC 3.1.3.4
   H2O + 1,2-ditetradec-7-enoyl-sn-glycerol 3-phosphate => 1,2-Diacyl-sn-glycerol (ditetradec-7-enoyl, n-C14:1) + Phosphate  (cytosol)
   MetaNetX MNXR102349

42. diacylglycerol kinase n C141, EC 2.7.1.107
   1,2-Diacyl-sn-glycerol (ditetradec-7-enoyl, n-C14:1) + ATP => ADP + H+ + 1,2-ditetradec-7-enoyl-sn-glycerol 3-phosphate  (cytosol)
   Genes: PP_1636
   MetaNetX MNXR97093

43. acyl acyl carrier protein phosphate acyltransferase C160
   H+ + Palmitoyl-ACP (n-C16:0ACP) + Phosphate => Acyl carrier protein + Hexadecanoyl-phosphate (n-C16:0)  (cytosol)
   Genes: PP_1915 and PP_1912
   MetaNetX MNXR95398

44. acyl phosphateglycerol 3 phosphate acyltransferase C160
   Glycerol 3-phosphate + Hexadecanoyl-phosphate (n-C16:0) => 1-hexadecanoyl-sn-glycerol 3-phosphate + H+ + Phosphate  (cytosol)
   Genes: PP_0391
   MetaNetX MNXR95872

45. 1 hexadecanoyl sn glycerol 3 phosphate O acyltransferase n C160, EC 2.3.1.51
   1-hexadecanoyl-sn-glycerol 3-phosphate + Palmitoyl-ACP (n-C16:0ACP) => Acyl carrier protein + 1,2-dihexadecanoyl-sn-glycerol 3-phosphate  (cytosol)
   Genes: PP_1844 or PP_0058
   MetaNetX MNXR95561

46. CDP diacylglycerol synthetase n C160, EC 2.7.7.41
   CTP + H+ + 1,2-dihexadecanoyl-sn-glycerol 3-phosphate => CDP-1,2-dihexadecanoylglycerol + Diphosphate  (cytosol)
   Genes: PP_1596

47. Phosphatidylglycerol synthase n C160, EC 2.7.8.5
   CDP-1,2-dihexadecanoylglycerol + Glycerol 3-phosphate => CMP + H+ + Phosphatidylglycerophosphate (dihexadecanoyl, n-C16:0)  (cytosol)
   Genes: PP_4097

48. phosphatidylglycerol phosphate phosphatase n C160, EC 3.1.3.27
   H2O + Phosphatidylglycerophosphate (dihexadecanoyl, n-C16:0) => Phosphatidylglycerol (dihexadecanoyl, n-C16:0) + Phosphate  (cytosol)
   Genes: PP_0520

49. Phosphatidylserine syntase n C160, EC 2.7.8.8
   CDP-1,2-dihexadecanoylglycerol + L-Serine => CMP + H+ + Phosphatidylserine (dihexadecanoyl, n-C16:0)  (cytosol)
   Genes: PP_4677 or PP_3664

50. Phosphatidylserine decarboxylase n C160, EC 4.1.1.65
   H+ + Phosphatidylserine (dihexadecanoyl, n-C16:0) => CO2 + Phosphatidylethanolamine (dihexadecanoyl, n-C16:0)  (cytosol)
   Genes: PP_4908

51. Phosphatidate phosphatase n C160, EC 3.1.3.4
   H2O + 1,2-dihexadecanoyl-sn-glycerol 3-phosphate => 1,2-Diacyl-sn-glycerol (dihexadecanoyl, n-C16:0) + Phosphate  (cytosol)
   MetaNetX MNXR102350

52. diacylglycerol kinase n C160, EC 2.7.1.107
   1,2-Diacyl-sn-glycerol (dihexadecanoyl, n-C16:0) + ATP => ADP + H+ + 1,2-dihexadecanoyl-sn-glycerol 3-phosphate  (cytosol)
   Genes: PP_1636 or PP_2125
   MetaNetX MNXR97094

53. acyl acyl carrier protein phosphate acyltransferase C161
   H+ + Cis-hexadec-9-enoyl-[acyl-carrier protein] (n-C16:1) + Phosphate => Acyl carrier protein + Hexadecanoyl-phosphate (n-C16:1)  (cytosol)
   Genes: PP_1915 and PP_1912
   MetaNetX MNXR95399

54. acyl phosphateglycerol 3 phosphate acyltransferase C161
   Glycerol 3-phosphate + Hexadecanoyl-phosphate (n-C16:1) => 1-hexadec-9-enoyl-sn-glycerol 3-phosphate + H+ + Phosphate  (cytosol)
   Genes: PP_0391
   MetaNetX MNXR95873

55. 1 hexadec 7 enoyl sn glycerol 3 phosphate O acyltransferase n C161, EC 2.3.1.51
   1-hexadec-9-enoyl-sn-glycerol 3-phosphate + Cis-hexadec-9-enoyl-[acyl-carrier protein] (n-C16:1) => Acyl carrier protein + 1,2-dihexadec-9-enoyl-sn-glycerol 3-phosphate  (cytosol)
   Genes: PP_1844 or PP_0058
   MetaNetX MNXR95564

56. CDP diacylglycerol synthetase n C161, EC 2.7.7.41
   CTP + H+ + 1,2-dihexadec-9-enoyl-sn-glycerol 3-phosphate => CDP-1,2-dihexadec-9-enoylglycerol + Diphosphate  (cytosol)
   Genes: PP_1596

57. Phosphatidylglycerol synthase n C161, EC 2.7.8.5
   CDP-1,2-dihexadec-9-enoylglycerol + Glycerol 3-phosphate => CMP + H+ + Phosphatidylglycerophosphate (dihexadec-9-enoyl, n-C16:1)  (cytosol)
   Genes: PP_4097

58. phosphatidylglycerol phosphate phosphatase n C161, EC 3.1.3.27
   H2O + Phosphatidylglycerophosphate (dihexadec-9-enoyl, n-C16:1) => Phosphatidylglycerol (dihexadec-9-enoyl, n-C16:1) + Phosphate  (cytosol)
   Genes: PP_0520

59. Phosphatidylserine syntase n C161, EC 2.7.8.8
   CDP-1,2-dihexadec-9-enoylglycerol + L-Serine => CMP + H+ + Phosphatidylserine (dihexadec-9-enoyl, n-C16:1)  (cytosol)
   Genes: PP_4677 or PP_3664
   MetaNetX MNXR103270

60. Phosphatidylserine decarboxylase n C161, EC 4.1.1.65
   H+ + Phosphatidylserine (dihexadec-9-enoyl, n-C16:1) => CO2 + Phosphatidylethanolamine (dihexadec-9enoyl, n-C16:1)  (cytosol)
   Genes: PP_4908
   MetaNetX MNXR103233

61. Phosphatidate phosphatase n C161, EC 3.1.3.4
   H2O + 1,2-dihexadec-9-enoyl-sn-glycerol 3-phosphate => 1,2-Diacyl-sn-glycerol (dihexadec-9-enoyl, n-C16:1) + Phosphate  (cytosol)
   MetaNetX MNXR102353

62. diacylglycerol kinase n C161, EC 2.7.1.107
   1,2-Diacyl-sn-glycerol (dihexadec-9-enoyl, n-C16:1) + ATP => ADP + H+ + 1,2-dihexadec-9-enoyl-sn-glycerol 3-phosphate  (cytosol)
   Genes: PP_1636
   MetaNetX MNXR97097

63. acyl acyl carrier protein phosphate acyltransferase C180
   H+ + Octadecanoyl-ACP (n-C18:0ACP) + Phosphate => Acyl carrier protein + Octadecanoyl-phosphate (n-C18:0)  (cytosol)
   Genes: PP_1915 and PP_1912
   MetaNetX MNXR95400

64. acyl phosphateglycerol 3 phosphate acyltransferase C180
   Glycerol 3-phosphate + Octadecanoyl-phosphate (n-C18:0) => 1-octadecanoyl-sn-glycerol 3-phosphate + H+ + Phosphate  (cytosol)
   Genes: PP_0391
   MetaNetX MNXR95874

65. 1 octadecanoyl sn glycerol 3 phosphate O acyltransferase n C180, EC 2.3.1.51
   1-octadecanoyl-sn-glycerol 3-phosphate + Octadecanoyl-ACP (n-C18:0ACP) => Acyl carrier protein + 1,2-dioctadecanoyl-sn-glycerol 3-phosphate  (cytosol)
   Genes: PP_1844 or PP_0058
   MetaNetX MNXR95565

66. CDP diacylglycerol synthetase n C180, EC 2.7.7.41
   CTP + H+ + 1,2-dioctadecanoyl-sn-glycerol 3-phosphate => CDP-1,2-dioctadecanoylglycerol + Diphosphate  (cytosol)
   Genes: PP_1596

67. Phosphatidylglycerol synthase n C180, EC 2.7.8.5
   CDP-1,2-dioctadecanoylglycerol + Glycerol 3-phosphate => CMP + H+ + Phosphatidylglycerophosphate (dioctadecanoyl, n-C18:0)  (cytosol)
   Genes: PP_4097

68. phosphatidylglycerol phosphate phosphatase n C180, EC 3.1.3.27
   H2O + Phosphatidylglycerophosphate (dioctadecanoyl, n-C18:0) => Phosphatidylglycerol (dioctadecanoyl, n-C18:0) + Phosphate  (cytosol)
   Genes: PP_0520

69. Phosphatidylserine syntase n C180, EC 2.7.8.8
   CDP-1,2-dioctadecanoylglycerol + L-Serine => CMP + H+ + Phosphatidylserine (dioctadecanoyl, n-C18:0)  (cytosol)
   Genes: PP_3664 or PP_4677

70. Phosphatidylserine decarboxylase n C180, EC 4.1.1.65
   H+ + Phosphatidylserine (dioctadecanoyl, n-C18:0) => CO2 + Phosphatidylethanolamine (dioctadecanoyl, n-C18:0)  (cytosol)
   Genes: PP_4908
   MetaNetX MNXR103025

71. Phosphatidate phosphatase n C180, EC 3.1.3.4
   H2O + 1,2-dioctadecanoyl-sn-glycerol 3-phosphate => 1,2-Diacyl-sn-glycerol (dioctadecanoyl, n-C18:0) + Phosphate  (cytosol)
   MetaNetX MNXR102354

72. diacylglycerol kinase n C180, EC 2.7.1.107
   1,2-Diacyl-sn-glycerol (dioctadecanoyl, n-C18:0) + ATP => ADP + H+ + 1,2-dioctadecanoyl-sn-glycerol 3-phosphate  (cytosol)
   Genes: PP_1636
   MetaNetX MNXR97098

73. acyl acyl carrier protein phosphate acyltransferase C181
   H+ + Cis-octadec-11-enoyl-[acyl-carrier protein] (n-C18:1) + Phosphate => Acyl carrier protein + Octadecanoyl-phosphate (n-C18:1)  (cytosol)
   Genes: PP_1915 and PP_1912
   MetaNetX MNXR95401

74. acyl phosphateglycerol 3 phosphate acyltransferase C181
   Glycerol 3-phosphate + Octadecanoyl-phosphate (n-C18:1) => 1-octadec-11-enoyl-sn-glycerol 3-phosphate + H+ + Phosphate  (cytosol)
   Genes: PP_0391
   MetaNetX MNXR95875

75. 1 octadec 7 enoyl sn glycerol 3 phosphate O acyltransferase n C181, EC 2.3.1.51
   1-octadec-11-enoyl-sn-glycerol 3-phosphate + Cis-octadec-11-enoyl-[acyl-carrier protein] (n-C18:1) => Acyl carrier protein + 1,2-dioctadec-11-enoyl-sn-glycerol 3-phosphate  (cytosol)
   Genes: PP_1844 or PP_0058
   MetaNetX MNXR95567

76. CDP diacylglycerol synthetase n C181, EC 2.7.7.41
   CTP + H+ + 1,2-dioctadec-11-enoyl-sn-glycerol 3-phosphate => CDP-1,2-dioctadec-11-enoylglycerol + Diphosphate  (cytosol)
   Genes: PP_1596
   MetaNetX MNXR97162

77. Phosphatidylglycerol synthase n C181, EC 2.7.8.5
   CDP-1,2-dioctadec-11-enoylglycerol + Glycerol 3-phosphate => CMP + H+ + Phosphatidylglycerophosphate (dioctadec-11-enoyl, n-C18:1)  (cytosol)
   Genes: PP_4097
   MetaNetX MNXR102596

78. phosphatidylglycerol phosphate phosphatase n C181, EC 3.1.3.27
   H2O + Phosphatidylglycerophosphate (dioctadec-11-enoyl, n-C18:1) => Phosphatidylglycerol (dioctadec-11-enoyl, n-C18:1) + Phosphate  (cytosol)
   Genes: PP_0520
   MetaNetX MNXR102567

79. Phosphatidylserine syntase n C181, EC 2.7.8.8
   CDP-1,2-dioctadec-11-enoylglycerol + L-Serine => CMP + H+ + Phosphatidylserine (dioctadec-11-enoyl, n-C18:1)  (cytosol)
   Genes: PP_4677 or PP_3664
   MetaNetX MNXR103272

80. Phosphatidylserine decarboxylase n C181, EC 4.1.1.65
   H+ + Phosphatidylserine (dioctadec-11-enoyl, n-C18:1) => CO2 + Phosphatidylethanolamine (dioctadec-11-enoyl, n-C18:1)  (cytosol)
   Genes: PP_4908
   MetaNetX MNXR103029

81. Phosphatidate phosphatase n C181, EC 3.1.3.4
   H2O + 1,2-dioctadec-11-enoyl-sn-glycerol 3-phosphate => 1,2-Diacyl-sn-glycerol (dioctadec-11-enoyl, n-C18:1) + Phosphate  (cytosol)
   MetaNetX MNXR102356

82. diacylglycerol kinase n C181, EC 2.7.1.107
   1,2-Diacyl-sn-glycerol (dioctadec-11-enoyl, n-C18:1) + ATP => ADP + H+ + 1,2-dioctadec-11-enoyl-sn-glycerol 3-phosphate  (cytosol)
   Genes: PP_1636
   MetaNetX MNXR97100

83. apolipoprotein N acyltransferase phosphatidylethanolamine periplasm
   Applipoprotein + Phosphatidylethanolamine (dihexadecanoyl, n-C16:0) => 2-Acyl-sn-glycero-3-phosphoethanolamine (n-C16:0) + Lipoprotein  (compartment p)
   Genes: PP_4790 and PP_5226
   MetaNetX MNXR95783

84. apolipoprotein N acyltransferase phosphatidylethanolamine periplasm
   Applipoprotein + Phosphatidylethanolamine (dihexadec-9enoyl, n-C16:1) => 2-Acyl-sn-glycero-3-phosphoethanolamine (n-C16:1) + Lipoprotein acylated C161  (compartment p)
   Genes: PP_4790 and PP_5226

85. apolipoprotein N acyltransferase phosphatidylethanolamine periplasm
   Applipoprotein + Phosphatidylethanolamine (dioctadecanoyl, n-C18:0) => 2-Acyl-sn-glycero-3-phosphoethanolamine (n-C18:0) + Lipoprotein acylated C180  (compartment p)
   Genes: PP_4790 and PP_5226

86. apolipoprotein N acyltransferase phosphatidylethanolamine periplasm
   Applipoprotein + Phosphatidylethanolamine (dioctadec-11-enoyl, n-C18:1) => 2-Acyl-sn-glycero-3-phosphoethanolamine (n-C18:1) + Lipoprotein acylated C181  (compartment p)
   Genes: PP_4790 and PP_5226

87. Glycerophosphodiester phosphodiesterase Glycerophosphoethanolamine, EC 3.1.4.46
   Sn-Glycero-3-phosphoethanolamine + H2O => Ethanolamine + Glycerol 3-phosphate + H+  (cytosol)
   Genes: PP_2152

88. glycerol 3 phosphate acyltransferase C120, EC 2.3.1.15
   Dodecanoyl-ACP (n-C12:0ACP) + Glycerol 3-phosphate => 1-dodecanoyl-sn-glycerol 3-phosphate + Acyl carrier protein  (cytosol)
   Genes: PP_1520
   MetaNetX MNXR95869

89. glycerol 3 phosphate acyltransferase C140, EC 2.3.1.15
   Glycerol 3-phosphate + Myristoyl-ACP (n-C14:0ACP) => 1-tetradecanoyl-sn-glycerol 3-phosphate + Acyl carrier protein  (cytosol)
   Genes: PP_1520
   MetaNetX MNXR95870

90. glycerol 3 phosphate acyltransferase C141, EC 2.3.1.15
   Glycerol 3-phosphate + Cis-tetradec-7-enoyl-[acyl-carrier protein] (n-C14:1) => 1-tetradec-7-enoyl-sn-glycerol 3-phosphate + Acyl carrier protein  (cytosol)
   Genes: PP_1520
   MetaNetX MNXR95871

91. glycerol 3 phosphate acyltransferase C160, EC 2.3.1.15
   Glycerol 3-phosphate + Palmitoyl-ACP (n-C16:0ACP) => 1-hexadecanoyl-sn-glycerol 3-phosphate + Acyl carrier protein  (cytosol)
   Genes: PP_1520
   MetaNetX MNXR95872

92. glycerol 3 phosphate acyltransferase C161, EC 2.3.1.15
   Glycerol 3-phosphate + Cis-hexadec-9-enoyl-[acyl-carrier protein] (n-C16:1) => 1-hexadec-9-enoyl-sn-glycerol 3-phosphate + Acyl carrier protein  (cytosol)
   Genes: PP_1520
   MetaNetX MNXR95873

93. glycerol 3 phosphate acyltransferase C180, EC 2.3.1.15
   Glycerol 3-phosphate + Octadecanoyl-ACP (n-C18:0ACP) => 1-octadecanoyl-sn-glycerol 3-phosphate + Acyl carrier protein  (cytosol)
   Genes: PP_1520
   MetaNetX MNXR95874

94. glycerol 3 phosphate acyltransferase C181, EC 2.3.1.15
   Glycerol 3-phosphate + Cis-octadec-11-enoyl-[acyl-carrier protein] (n-C18:1) => 1-octadec-11-enoyl-sn-glycerol 3-phosphate + Acyl carrier protein  (cytosol)
   Genes: PP_1520
   MetaNetX MNXR95875

95. Glycerophosphodiester phosphodiesterase Glycerophosphoglycerol, EC 3.1.4.46
   Glycerophosphoglycerol + H2O => Glycerol 3-phosphate + Glycerol + H+  (cytosol)
   Genes: PP_2152

96. phosphatidylglycerol phosphate phosphatase periplasm n C140, EC 3.1.3.27
   H2O + Phosphatidylglycerophosphate (didodecanoyl, n-C12:0) => Phosphatidylglycerol (didodecanoyl, n-C12:0) + Phosphate  (compartment p)
   Genes: PP_0520

97. cardiolipin synthase periplasmic n C120
   2 Phosphatidylglycerol (didodecanoyl, n-C12:0) <=> Cardiolipin (tetradodecanoyl, n-C12:0) + Glycerol  (compartment p)
   Genes: PP_5364 or PP_3264

98. cardiolipin hydrolase periplasm n C120
   Cardiolipin (tetradodecanoyl, n-C12:0) + H2O => H+ + 1,2-didodecanoyl-sn-glycerol 3-phosphate + Phosphatidylglycerol (didodecanoyl, n-C12:0)  (compartment p)
   MetaNetX MNXR96774

99. cardiolipin synthase periplasmic n C140
   2 Phosphatidylglycerol (ditetradecanoyl, n-C14:0) <=> Cardiolipin (tetratetradecanoyl, n-C14:0) + Glycerol  (compartment p)
   Genes: PP_3264 or PP_5364

100. cardiolipin hydrolase periplasm n C140
   Cardiolipin (tetratetradecanoyl, n-C14:0) + H2O => H+ + 1,2-ditetradecanoyl-sn-glycerol 3-phosphate + Phosphatidylglycerol (ditetradecanoyl, n-C14:0)  (compartment p)
   MetaNetX MNXR96775

101. cardiolipin synthase periplasmic n C141
   2 Phosphatidylglycerol (ditetradec-7-enoyl, n-C14:1) <=> Cardiolipin (tetratetradec-7-enoyl, n-C14:1) + Glycerol  (compartment p)
   Genes: PP_5364 or PP_3264
   MetaNetX MNXR96783

102. cardiolipin hydrolase periplasm n C141
   Cardiolipin (tetratetradec-7-enoyl, n-C14:1) + H2O => H+ + 1,2-ditetradec-7-enoyl-sn-glycerol 3-phosphate + Phosphatidylglycerol (ditetradec-7-enoyl, n-C14:1)  (compartment p)
   MetaNetX MNXR96776

103. cardiolipin synthase periplasmic n C160
   2 Phosphatidylglycerol (dihexadecanoyl, n-C16:0) <=> Cardiolipin (tetrahexadecanoyl, n-C16:0) + Glycerol  (compartment p)
   Genes: PP_5364 or PP_3264

104. cardiolipin hydrolase periplasm n C160
   Cardiolipin (tetrahexadecanoyl, n-C16:0) + H2O => H+ + 1,2-dihexadecanoyl-sn-glycerol 3-phosphate + Phosphatidylglycerol (dihexadecanoyl, n-C16:0)  (compartment p)

105. apolipoprotein N acyltransferase phosphatidylglycerol periplasm
   Applipoprotein + Phosphatidylglycerol (dihexadecanoyl, n-C16:0) => 2-Acyl-sn-glycero-3-phosphoglycerol (n-C16:0) + Lipoprotein  (compartment p)
   Genes: PP_4790 and PP_5226
   MetaNetX MNXR95784

106. Phospholipase A1 phosphatidylglycerol n C160 periplasm, EC 3.1.1.32
   H2O + Phosphatidylglycerol (dihexadecanoyl, n-C16:0) => 2-Acyl-sn-glycero-3-phosphoglycerol (n-C16:0) + H+ + Hexadecanoate (n-C16:0)  (compartment p)
   MetaNetX MNXR102984

107. Phospholipase A2 phosphatidylglycerol n C160 periplasm, EC 3.1.1.4
   H2O + Phosphatidylglycerol (dihexadecanoyl, n-C16:0) => 1-Acyl-sn-glycero-3-phosphoglycerol (n-C16:0) + H+ + Hexadecanoate (n-C16:0)  (compartment p)
   MetaNetX MNXR103006

108. Lysophospholipase L1 2 acylglycerophosphoglycerol n C160 periplasm, EC 3.1.1.5
   1-Acyl-sn-glycero-3-phosphoglycerol (n-C16:0) + H2O => Glycerophosphoglycerol + H+ + Hexadecanoate (n-C16:0)  (compartment p)
   Genes: PP_2318
   MetaNetX MNXR101158

109. cardiolipin synthase periplasmic n C161
   2 Phosphatidylglycerol (dihexadec-9-enoyl, n-C16:1) <=> Cardiolipin (tetrahexadec-9-enoyl, n-C16:1) + Glycerol  (compartment p)
   Genes: PP_5364 or PP_3264

110. cardiolipin hydrolase periplasm n C161
   Cardiolipin (tetrahexadec-9-enoyl, n-C16:1) + H2O => H+ + 1,2-dihexadec-9-enoyl-sn-glycerol 3-phosphate + Phosphatidylglycerol (dihexadec-9-enoyl, n-C16:1)  (compartment p)
   MetaNetX MNXR96778

111. apolipoprotein N acyltransferase phosphatidylglycerol periplasm
   Applipoprotein + Phosphatidylglycerol (dihexadec-9-enoyl, n-C16:1) => 2-Acyl-sn-glycero-3-phosphoglycerol (n-C16:1) + Lipoprotein acylated C161  (compartment p)
   Genes: PP_4790 and PP_5226

112. Phospholipase A1 phosphatidylglycerol n C161 periplasm, EC 3.1.1.32
   H2O + Phosphatidylglycerol (dihexadec-9-enoyl, n-C16:1) => 2-Acyl-sn-glycero-3-phosphoglycerol (n-C16:1) + H+ + Hexadecenoate (n-C16:1)  (compartment p)
   MetaNetX MNXR102985

113. Phospholipase A2 phosphatidylglycerol n C161 periplasm, EC 3.1.1.4
   H2O + Phosphatidylglycerol (dihexadec-9-enoyl, n-C16:1) => 1-Acyl-sn-glycero-3-phosphoglycerol (n-C16:1) + H+ + Hexadecenoate (n-C16:1)  (compartment p)
   MetaNetX MNXR103007

114. Lysophospholipase L1 2 acylglycerophosphoglycerol n C161 periplasm, EC 3.1.1.5
   1-Acyl-sn-glycero-3-phosphoglycerol (n-C16:1) + H2O => Glycerophosphoglycerol + H+ + Hexadecenoate (n-C16:1)  (compartment p)
   Genes: PP_2318
   MetaNetX MNXR101159

115. cardiolipin synthase periplasmic n C180
   2 Phosphatidylglycerol (dioctadecanoyl, n-C18:0) <=> Cardiolipin (tetraoctadecanoyl, n-C18:0) + Glycerol  (compartment p)
   Genes: PP_5364 or PP_3264

116. cardiolipin hydrolase periplasm n C180
   Cardiolipin (tetraoctadecanoyl, n-C18:0) + H2O => H+ + 1,2-dioctadecanoyl-sn-glycerol 3-phosphate + Phosphatidylglycerol (dioctadecanoyl, n-C18:0)  (compartment p)
   MetaNetX MNXR96779

117. apolipoprotein N acyltransferase phosphatidylglycerol periplasm
   Applipoprotein + Phosphatidylglycerol (dioctadecanoyl, n-C18:0) => 2-Acyl-sn-glycero-3-phosphoglycerol (n-C18:0) + Lipoprotein acylated C180  (compartment p)
   Genes: PP_4790 and PP_5226

118. Phospholipase A1 phosphatidylglycerol n C180 periplasm, EC 3.1.1.32
   H2O + Phosphatidylglycerol (dioctadecanoyl, n-C18:0) => 2-Acyl-sn-glycero-3-phosphoglycerol (n-C18:0) + H+ + Octadecanoate (n-C18:0)  (compartment p)
   MetaNetX MNXR102986

119. Phospholipase A2 phosphatidylglycerol n C180 periplasm, EC 3.1.1.4
   H2O + Phosphatidylglycerol (dioctadecanoyl, n-C18:0) => 1-Acyl-sn-glycero-3-phosphoglycerol (n-C18:0) + H+ + Octadecanoate (n-C18:0)  (compartment p)
   MetaNetX MNXR103008

120. Lysophospholipase L1 2 acylglycerophosphoglycerol n C180 periplasm, EC 3.1.1.5
   1-Acyl-sn-glycero-3-phosphoglycerol (n-C18:0) + H2O => Glycerophosphoglycerol + H+ + Octadecanoate (n-C18:0)  (compartment p)
   Genes: PP_2318
   MetaNetX MNXR101160

121. cardiolipin synthase periplasmic n C181
   2 Phosphatidylglycerol (dioctadec-11-enoyl, n-C18:1) <=> Cardiolipin (tetraoctadec-11-enoyl, n-C18:1) + Glycerol  (compartment p)
   Genes: PP_5364 or PP_3264

122. cardiolipin hydrolase periplasm n C181
   Cardiolipin (tetraoctadec-11-enoyl, n-C18:1) + H2O => H+ + 1,2-dioctadec-11-enoyl-sn-glycerol 3-phosphate + Phosphatidylglycerol (dioctadec-11-enoyl, n-C18:1)  (compartment p)
   MetaNetX MNXR96780

123. apolipoprotein N acyltransferase phosphatidylglycerol periplasm
   Applipoprotein + Phosphatidylglycerol (dioctadec-11-enoyl, n-C18:1) => 2-Acyl-sn-glycero-3-phosphoglycerol (n-C18:1) + Lipoprotein acylated C181  (compartment p)
   Genes: PP_4790 and PP_5226

124. Phospholipase A1 phosphatidylglycerol n C181 periplasm, EC 3.1.1.32
   H2O + Phosphatidylglycerol (dioctadec-11-enoyl, n-C18:1) => 2-Acyl-sn-glycero-3-phosphoglycerol (n-C18:1) + H+ + Vaccenic acid  (compartment p)

125. Phospholipase A2 phosphatidylglycerol n C181 periplasm, EC 3.1.1.4
   H2O + Phosphatidylglycerol (dioctadec-11-enoyl, n-C18:1) => 1-Acyl-sn-glycero-3-phosphoglycerol (n-C18:1) + H+ + Vaccenic acid  (compartment p)

126. Lysophospholipase L1 2 acylglycerophosphoglycerol n C181 periplasm, EC 3.1.1.5
   1-Acyl-sn-glycero-3-phosphoglycerol (n-C18:1) + H2O => Glycerophosphoglycerol + H+ + Vaccenic acid  (compartment p)
   Genes: PP_2318

127. phosphatidylglycerol phosphate phosphatase periplasm n C140, EC 3.1.3.27
   H2O + Phosphatidylglycerophosphate (ditetradecanoyl, n-C14:0) => Phosphatidylglycerol (ditetradecanoyl, n-C14:0) + Phosphate  (compartment p)
   Genes: PP_0520

128. phosphatidylglycerol phosphate phosphatase periplasm n C141, EC 3.1.3.27
   H2O + Phosphatidylglycerophosphate (ditetradec-7-enoyl, n-C14:1) => Phosphatidylglycerol (ditetradec-7-enoyl, n-C14:1) + Phosphate  (compartment p)
   Genes: PP_0520

129. phosphatidylglycerol phosphate phosphatase periplasm n C160, EC 3.1.3.27
   H2O + Phosphatidylglycerophosphate (dihexadecanoyl, n-C16:0) => Phosphatidylglycerol (dihexadecanoyl, n-C16:0) + Phosphate  (compartment p)
   Genes: PP_0520

130. phosphatidylglycerol phosphate phosphatase periplasm n C161, EC 3.1.3.27
   H2O + Phosphatidylglycerophosphate (dihexadec-9-enoyl, n-C16:1) => Phosphatidylglycerol (dihexadec-9-enoyl, n-C16:1) + Phosphate  (compartment p)
   Genes: PP_0520

131. phosphatidylglycerol phosphate phosphatase periplasm n C180, EC 3.1.3.27
   H2O + Phosphatidylglycerophosphate (dioctadecanoyl, n-C18:0) => Phosphatidylglycerol (dioctadecanoyl, n-C18:0) + Phosphate  (compartment p)
   Genes: PP_0520

132. phosphatidylglycerol phosphate phosphatase periplasm n C181, EC 3.1.3.27
   H2O + Phosphatidylglycerophosphate (dioctadec-11-enoyl, n-C18:1) => Phosphatidylglycerol (dioctadec-11-enoyl, n-C18:1) + Phosphate  (compartment p)
   Genes: PP_0520

133. Phospholipase A1 phosphatidylethanolamine n C160 periplasm, EC 3.1.1.32
   H2O + Phosphatidylethanolamine (dihexadecanoyl, n-C16:0) => 2-Acyl-sn-glycero-3-phosphoethanolamine (n-C16:0) + H+ + Hexadecanoate (n-C16:0)  (compartment p)

134. Phospholipase A1 phosphatidylethanolamine n C161 periplasm, EC 3.1.1.32
   H2O + Phosphatidylethanolamine (dihexadec-9enoyl, n-C16:1) => 2-Acyl-sn-glycero-3-phosphoethanolamine (n-C16:1) + H+ + Hexadecenoate (n-C16:1)  (compartment p)
   MetaNetX MNXR102978

135. Phospholipase A1 phosphatidylethanolamine n C180 periplasm, EC 3.1.1.32
   H2O + Phosphatidylethanolamine (dioctadecanoyl, n-C18:0) => 2-Acyl-sn-glycero-3-phosphoethanolamine (n-C18:0) + H+ + Octadecanoate (n-C18:0)  (compartment p)

136. Phospholipase A1 phosphatidylethanolamine n C181 periplasm, EC 3.1.1.32
   H2O + Phosphatidylethanolamine (dioctadec-11-enoyl, n-C18:1) => 2-Acyl-sn-glycero-3-phosphoethanolamine (n-C18:1) + H+ + Vaccenic acid  (compartment p)

137. Phospholipase A2 phosphatidylethanolamine n C160 periplasm, EC 3.1.1.4
   H2O + Phosphatidylethanolamine (dihexadecanoyl, n-C16:0) => 1-Acyl-sn-glycero-3-phosphoethanolamine (n-C16:0) + H+ + Hexadecanoate (n-C16:0)  (compartment p)
   MetaNetX MNXR102999

138. Lysophospholipase L1 2 acylglycerophosphoethanolamine n C160 periplasm, EC 3.1.1.5
   1-Acyl-sn-glycero-3-phosphoethanolamine (n-C16:0) + H2O => Sn-Glycero-3-phosphoethanolamine + H+ + Hexadecanoate (n-C16:0)  (compartment p)
   Genes: PP_2318

139. Phospholipase A2 phosphatidylethanolamine n C161 periplasm, EC 3.1.1.4
   H2O + Phosphatidylethanolamine (dihexadec-9enoyl, n-C16:1) => 1-Acyl-sn-glycero-3-phosphoethanolamine (n-C16:1) + H+ + Hexadecenoate (n-C16:1)  (compartment p)
   MetaNetX MNXR103000

140. Lysophospholipase L1 2 acylglycerophosphoethanolamine n C161 periplasm, EC 3.1.1.5
   1-Acyl-sn-glycero-3-phosphoethanolamine (n-C16:1) + H2O => Sn-Glycero-3-phosphoethanolamine + H+ + Hexadecenoate (n-C16:1)  (compartment p)
   Genes: PP_2318
   MetaNetX MNXR101152

141. Phospholipase A2 phosphatidylethanolamine n C180 periplasm, EC 3.1.1.4
   H2O + Phosphatidylethanolamine (dioctadecanoyl, n-C18:0) => 1-Acyl-sn-glycero-3-phosphoethanolamine (n-C18:0) + H+ + Octadecanoate (n-C18:0)  (compartment p)
   MetaNetX MNXR103001

142. Lysophospholipase L1 2 acylglycerophosphoethanolamine n C180 periplasm, EC 3.1.1.5
   1-Acyl-sn-glycero-3-phosphoethanolamine (n-C18:0) + H2O => Sn-Glycero-3-phosphoethanolamine + H+ + Octadecanoate (n-C18:0)  (compartment p)
   Genes: PP_2318
   MetaNetX MNXR101153

143. Phospholipase A2 phosphatidylethanolamine n C181 periplasm, EC 3.1.1.4
   H2O + Phosphatidylethanolamine (dioctadec-11-enoyl, n-C18:1) => 1-Acyl-sn-glycero-3-phosphoethanolamine (n-C18:1) + H+ + Vaccenic acid  (compartment p)

144. Lysophospholipase L1 2 acylglycerophosphoethanolamine n C181 periplasm, EC 3.1.1.5
   1-Acyl-sn-glycero-3-phosphoethanolamine (n-C18:1) + H2O => Sn-Glycero-3-phosphoethanolamine + H+ + Vaccenic acid  (compartment p)
   Genes: PP_2318

145. Glycerol-3-phosphate dehydrogenase (NAD), EC 1.1.1.8, 1.1.1.94
   Dihydroxyacetone phosphate + H+ + NADH => Glycerol 3-phosphate + NAD+  (chloroplast)
   Genes: 12633_04036
   Rhea http://identifiers.org/rhea/11092, http://identifiers.org/rhea/11093

Genes: PP_1700, PP_1915, PP_1912, PP_1844, PP_0058, PP_4790, PP_5226, PP_0391, PP_2734, PP_5365, PP_5364, PP_3264, PP_1636, PP_2125, PP_1596, PP_1520, PP_2152, PP_2318, PP_0520, PP_4097, PP_4908, PP_4677, PP_3664, 12633_04036